Pyrimidine metabolism in Listeria monocytogenes serotype 1/2a str. 10-0933
Subsystem of 1196169.3 (emmamglass/PATHGENN), a genome-scale metabolic model of Listeria monocytogenes serotype 1/2a str. 10-0933. It holds 64 reactions and 55 genes.
The model file names no subsystems; reactions are grouped by the subsystem or pathway that their identifiers have in BiGG, VMH, KEGG or MetaCyc, so a group may be only a fragment of its pathway.
The model names genes by KEGG entries, such as lmo:lmo1836. These are probably homologs, not this organism's own genes.

1. CARBPSYN-RXN (rxn38060_c), EC 6.3.5.5
   H2O + 2 ATP + L-Glutamine + H2CO3 → Carbamoylphosphate + 2 ADP + Phosphate + L-Glutamate + 2 H+  (cytosol)
   Genes: haxi:HAALTHF_04080n or lmo:lmo1836 or lmp:MUO_09420

2. ASPCARBTRANS-RXN (rxn35448_c), EC 2.1.3.2
   L-Aspartate + Carbamoylphosphate → N-Carbamoyl-L-aspartate + Phosphate + H+  (cytosol)
   Genes: smag:AN936_04810 or lmo:lmo1838

3. Dihydroorotase (rxn35449_c), EC 3.5.2.3
   H+ + N-Carbamoyl-L-aspartate ⇌ H2O + S-Dihydroorotate  (cytosol)
   Genes: lmo:lmo1837

4. (S)-Dihydroorotate:Nad+ Oxidoreductase (rxn01361_c), EC 1.3.1.14, 1.3.3.2
   S-Dihydroorotate + NAD ⇌ NADH + H+ + Orotate  (cytosol)
   Genes: lmo:lmo1833 or tha:TAM4_1200 or tsu:Tresu_2513

5. OPRT (rxn38243_c), EC 2.4.2.10
   PPi + H+ + Orotidylic acid ⇌ Orotate + PRPP  (cytosol)
   Genes: lmn:LM5578_2033

6. UMP diphosphorylase (rxn29942_c), EC 2.4.2.9
   Uracil + PRPP → PPi + H+ + UMP  (cytosol)
   Genes: lmo:lmo1840 or lmo:lmo2538

7. ITP:uridine 5'-phosphotransferase (rxn00715_c), EC 2.7.1.48
   ITP + Uridine ⇌ IDP + UMP + H+  (cytosol)
   Genes: lmo:lmo1497

8. ITP:cytidine 5'-phosphotransferase (rxn00707_c), EC 2.7.1.48
   ITP + Cytidine ⇌ CMP + H+ + IDP  (cytosol)
   Genes: lmo:lmo1497

9. dUTP:uridine 5'-phosphotransferase (rxn01679_c), EC 2.7.1.48
   dUTP + Uridine ⇌ dUDP + H+ + UMP  (cytosol)
   Genes: lmo:lmo1497

10. dGTP:uridine 5'-phosphotransferase (rxn01370_c), EC 2.7.1.48
   dGTP + Uridine ⇌ dGDP + H+ + UMP  (cytosol)
   Genes: lmo:lmo1497

11. GTP:uridine 5'-phosphotransferase (rxn38833_c), EC 2.7.1.48
   GTP + Uridine ⇌ GDP + H+ + UMP  (cytosol)
   Genes: lmo:lmo1497

12. UTP:uridine 5'-phosphotransferase (rxn00712_c), EC 2.7.1.48
   UTP + Uridine ⇌ UDP + H+ + UMP  (cytosol)
   Genes: lmo:lmo1497

13. dCTP:uridine 5'-phosphotransferase (rxn01674_c), EC 2.7.1.48
   Uridine + dCTP ⇌ H+ + UMP + dCDP  (cytosol)
   Genes: lmo:lmo1497

14. dTTP:uridine 5'-phosphotransferase (rxn01516_c), EC 2.7.1.48
   Uridine + TTP ⇌ H+ + UMP + dTDP  (cytosol)
   Genes: lmo:lmo1497

15. ATP:uridine 5'-phosphotransferase (rxn38831_c), EC 2.7.1.48
   ATP + Uridine ⇌ ADP + H+ + UMP  (cytosol)
   Genes: lmo:lmo1497

16. dATP:uridine 5'-phosphotransferase (rxn01129_c), EC 2.7.1.48
   dATP + Uridine ⇌ H+ + UMP + dADP  (cytosol)
   Genes: lmo:lmo1497

17. Ump Kinase (rxn32095_c), EC 2.7.4.14, 2.7.4.22, 2.7.4.4
   ATP + H+ + UMP ⇌ ADP + UDP  (cytosol)
   Genes: lmo:lmo1313 or lmo:lmo1939

18. Rxnqt-4150 (rxn31059_c), EC 3.1.3.5
   H2O + UMP → Phosphate + Uridine  (cytosol)
   Genes: lmj:LMOG_01482 or pdh:B9T62_01610 or pbut:DTO10_09525 or bih:BIP78_1623

19. Uridine:Phosphate Alpha-D-Ribosyltransferase (rxn01366_c), EC 2.4.2.2, 2.4.2.3
   Phosphate + Uridine ⇌ Uracil + Ribose 1-phosphate  (cytosol)
   Genes: lmo:lmo1993

20. deoxyuridine:orthophosphate 2-deoxy-D-ribosyltransferase (rxn01799_c), EC 2.4.2.1, 2.4.2.23, 2.4.2.3
   Phosphate + Deoxyuridine ⇌ Uracil + deoxyribose-1-phosphate  (cytosol)
   Genes: lmo:lmo1953 or lmo:lmo1993 or lmo:lmo1856

21. 5-ribosyluracil 5-phosphate synthetase (rxn30752_c), EC 3.2.-.-, 4.2.1.70
   Uracil + ribose-5-phosphate ⇌ H2O + Pseudouridine 5'-phosphate  (cytosol)
   Genes: lmt:LMRG_01503

22. ATP:pseudouridine 5'-phosphotransferase (rxn02375_c), EC 2.7.1.83
   Pseudouridine + ATP ⇌ Pseudouridine 5'-phosphate + ADP + H+  (cytosol)
   Genes: lmh:LMHCC_0265

23. Thymidine:Phosphate Deoxy-Alpha-D-Ribosyltransferase (rxn01146_c), EC 2.4.2.2, 2.4.2.4
   Phosphate + Thymidine ⇌ Thymine + deoxyribose-1-phosphate  (cytosol)
   Genes: lmo:lmo1993

24. 5-Methylcytosine aminohydrolase (rxn01025_c), EC 3.5.4.1
   5-Methylcytosine + H2O + H+ ⇌ Thymine + NH3  (cytosol)
   Genes: sfa:Sfla_2548

25. Cytidine:orthophosphate alpha-D-ribosyltransferase (rxn01648_c), EC 2.4.2.2
   Cytosine + Ribose 1-phosphate → Phosphate + Cytidine  (cytosol)
   Genes: lmo:lmo1993

26. dCTP:cytidine 5'-phosphotransferase (rxn01705_c), EC 2.7.1.48
   dCTP + Cytidine ⇌ CMP + dCDP + H+  (cytosol)
   Genes: lmo:lmo1497

27. 2'-Deoxycytidine diphosphate:oxidized-thioredoxin 2'-oxidoreductase (rxn30430_c), EC 1.17.4.1
   CDP + trdrd ⇌ H2O + dCDP + trdox  (cytosol)
   Genes: lmo:lmo2155 or naa:Nps_03390 or lmo:lmo2154

28. Dcdp Phosphotransferase (rxn32308_c), EC 2.7.4.6
   ATP + dCDP ⇌ ADP + dCTP  (cytosol)
   Genes: lmo:lmo1929

29. dCTP nucleotidohydrolase (rxn01222_c), EC 3.6.1.12, 3.6.1.65, 3.6.1.9
   dCTP + H2O → PPi + 2 H+ + dCMP  (cytosol)
   Genes: tgr:Tgr7_0591

30. 5'-Nucleotidase (Dcmp) (rxn29952_c), EC 3.1.3.-, 3.1.3.5
   H2O + dCMP → Deoxycytidine + Phosphate  (cytosol)
   Genes: lmj:LMOG_01482 or pdh:B9T62_01610 or prq:CYG50_02685 or pbut:DTO10_09525 or bih:BIP78_1623

31. Deoxycytidine aminohydrolase (rxn01800_c), EC 3.5.4.14, 3.5.4.5
   H2O + H+ + Deoxycytidine ⇌ NH3 + Deoxyuridine  (cytosol)
   Genes: lmo:lmo1463 or sagp:V193_04415

32. ATP:deoxyuridine 5'-phosphotransferase (rxn01518_c), EC 2.7.1.21
   Deoxyuridine + ATP ⇌ ADP + H+ + dUMP  (cytosol)
   Genes: lmn:LM5578_2739

33. 5,10-Methylenetetrahydrofolate:dUMP C-methyltransferase (rxn32556_c), EC 2.1.1.45
   dUMP + 5-10-Methylenetetrahydrofolate → dTMP + Dihydrofolate  (cytosol)
   Genes: lmt:LMRG_01021

34. ATP:thymidine 5'-phosphotransferase (rxn01143_c), EC 2.7.1.21
   Thymidine + ATP ⇌ dTMP + ADP + H+  (cytosol)
   Genes: lmn:LM5578_2739

35. 5'-nucleotidase (dTMP) (rxn29955_c), EC 3.1.3.35, 3.1.3.5
   H2O + dTMP → Phosphate + Thymidine  (cytosol)
   Genes: lmj:LMOG_01482 or pdh:B9T62_01610 or prq:CYG50_02685 or pbut:DTO10_09525 or bih:BIP78_1623

36. Thymidylate Kinase (rxn33672_c), EC 2.7.4.12, 2.7.4.13, 2.7.4.9
   ATP + H+ + dTMP ⇌ ADP + dTDP  (cytosol)
   Genes: lmt:LMRG_02240

37. dTTP:cytidine 5'-phosphotransferase (rxn01515_c), EC 2.7.1.48
   TTP + Cytidine ⇌ dTDP + CMP + H+  (cytosol)
   Genes: lmo:lmo1497

38. Dtdp Phosphotransferase (rxn32898_c), EC 2.7.4.6
   ATP + dTDP ⇌ ADP + TTP  (cytosol)
   Genes: lmo:lmo1929

39. 5'-Nucleotidase (Dump) (rxn29956_c), EC 3.1.3.5
   H2O + dUMP → Phosphate + Deoxyuridine  (cytosol)
   Genes: lmj:LMOG_01482 or pdh:B9T62_01610 or prq:CYG50_02685 or pbut:DTO10_09525 or bih:BIP78_1623

40. ATP:dUMP phosphotransferase (rxn30447_c), EC 2.7.4.4, 2.7.4.9
   ATP + H+ + dUMP ⇌ ADP + dUDP  (cytosol)
   Genes: lmt:LMRG_02240

41. dUTP:cytidine 5'-phosphotransferase (rxn01706_c), EC 2.7.1.48
   dUTP + Cytidine ⇌ CMP + H+ + dUDP  (cytosol)
   Genes: lmo:lmo1497

42. 2'-Deoxyuridine 5'-diphosphate:oxidized-thioredoxin (rxn30431_c), EC 1.17.4.1
   UDP + trdrd ⇌ H2O + dUDP + trdox  (cytosol)
   Genes: lmo:lmo2155 or naa:Nps_03390 or lmo:lmo2154

43. Dudp Phosphotransferase (rxn33340_c), EC 2.7.4.6
   ATP + dUDP ⇌ ADP + dUTP  (cytosol)
   Genes: lmo:lmo1929

44. Dutp Pyrophosphatase (rxn32257_c), EC 3.6.1.19, 3.6.1.23
   H2O + dUTP → PPi + 2 H+ + dUMP  (cytosol)
   Genes: ntr:B0W44_04475 or lmt:LMRG_00685 or lmn:LM5578_1838 or gct:GC56T3_0826

45. Dcmp Aminohydrolase (rxn31917_c), EC 3.5.4.12
   H2O + H+ + dCMP ⇌ NH3 + dUMP  (cytosol)
   Genes: lmo:lmo1483

46. Thioredoxin Reductase (Nadph) (rxn32758_c), EC 1.6.4.5, 1.8.1.9
   trdox + NADPH + H+ ⇌ trdrd + NADP  (cytosol)
   Genes: rop:ROP_71870 or hcv:FTV88_2844 or mvq:MYVA_2637 or git:C6V83_10585 or tfa:BW733_11380 or cte:CT1512 or lmo:lmo2478 or elm:ELI_0642 or chg:AXF12_10775

47. Cytidylate Kinase (rxn28376_c), EC 2.7.4.14, 2.7.4.25
   ATP + H+ + dCMP ⇌ ADP + dCDP  (cytosol)
   Genes: lmo:lmo1939

48. dCDP nucleotidohydrolase (rxn01221_c), EC 3.6.1.12, 3.6.1.6
   H2O + dCDP → dCMP + Phosphate + 2 H+  (cytosol)
   Genes: tgr:Tgr7_0591

49. UTP:cytidine 5'-phosphotransferase (rxn00368_c), EC 2.7.1.48
   UTP + Cytidine ⇌ UDP + CMP + H+  (cytosol)
   Genes: lmo:lmo1497

50. dGTP:cytidine 5'-phosphotransferase (rxn01510_c), EC 2.7.1.48
   dGTP + Cytidine ⇌ CMP + H+ + dGDP  (cytosol)
   Genes: lmo:lmo1497

51. ATP:cytidine 5'-phosphotransferase (rxn00365_c), EC 2.7.1.-, 2.7.1.213, 2.7.1.48
   ATP + Cytidine ⇌ ADP + CMP + H+  (cytosol)
   Genes: lmo:lmo1497

52. GTP:cytidine 5'-phosphotransferase (rxn00369_c), EC 2.7.1.-, 2.7.1.48
   GTP + Cytidine ⇌ GDP + CMP + H+  (cytosol)
   Genes: lmo:lmo1497

53. dATP:cytidine 5'-phosphotransferase (rxn01128_c), EC 2.7.1.48
   dATP + Cytidine ⇌ dADP + CMP + H+  (cytosol)
   Genes: lmo:lmo1497

54. Cytidine Deaminase (rxn33463_c), EC 3.5.4.5
   H2O + H+ + Cytidine ⇌ NH3 + Uridine  (cytosol)
   Genes: lmo:lmo1463 or sagp:V193_04415

55. ATP:UDP phosphotransferase (rxn33550_c), EC 2.7.4.6
   ATP + UDP ⇌ ADP + UTP  (cytosol)
   Genes: lmo:lmo1929

56. CTP synthase (rxn33242_c), EC 6.3.4.2
   H2O + ATP + L-Glutamine + UTP → ADP + Phosphate + L-Glutamate + CTP + 2 H+  (cytosol)
   Genes: lmo:lmo2559 or hhm:BN341_18130

57. ATP:CDP phosphotransferase (rxn32981_c), EC 2.7.4.6
   ATP + CDP ⇌ ADP + CTP  (cytosol)
   Genes: lmo:lmo1929

58. Utp:Ammonia Ligase (Adp-Forming) (rxn32058_c), EC 6.3.4.2
   ATP + NH3 + UTP → ADP + Phosphate + CTP + 2 H+  (cytosol)
   Genes: lmo:lmo2559 or hhm:BN341_18130

59. Atp:2'-Deoxy-5-Hydroxymethylcytidine-5'-Diphosphate Phosphotransferase (rxn00107_c), EC 2.7.4.6
   2'-Deoxy-5-hydroxymethylcytidine-5'-diphosphate + ATP ⇌ 2'-Deoxy-5-hydroxymethylcytidine-5'-triphosphate + ADP  (cytosol)
   Genes: lmo:lmo1929

60. 3-Hydroxypropionate:Nadp+ Oxidoreductase (rxn16149_c), EC 1.1.1.-, 1.1.1.298
   Hydracrylic acid + NADP ⇌ NADPH + H+ + 3-Oxopropanoate  (cytosol)
   Genes: riv:Riv7116_2299 or lok:Loa_02425

61. ODCase (rxn38244_c), EC 4.1.1.23
   Orotidylic acid + H+ → CO2 + UMP  (cytosol)
   Genes: lmos:LMOSLCC7179_1805

62. Cytidine-5'-Monophosphate Phosphohydrolase (rxn32982_c), EC 3.1.3.5, 3.1.3.91
   H2O + CMP → Phosphate + Cytidine  (cytosol)
   Genes: lmj:LMOG_01482 or pdh:B9T62_01610 or pbut:DTO10_09525 or bih:BIP78_1623

63. Cytosine aminohydrolase (rxn00717_c), EC 3.5.4.1
   H2O + H+ + Cytosine → NH3 + Uracil  (cytosol)
   Genes: sfa:Sfla_2548

64. Cytidylate Kinase (rxn27766_c), EC 2.7.4.14, 2.7.4.25
   ATP + CMP + H+ ⇌ ADP + CDP  (cytosol)
   Genes: lmo:lmo1939

Genes: rop:ROP_71870, hcv:FTV88_2844, mvq:MYVA_2637, git:C6V83_10585, tfa:BW733_11380, cte:CT1512, lmo:lmo2478, elm:ELI_0642, chg:AXF12_10775, lmt:LMRG_01021, lmo:lmo1497, lmo:lmo2155, naa:Nps_03390, lmo:lmo2154, haxi:HAALTHF_04080n, lmo:lmo1836, lmp:MUO_09420, lmo:lmo1840, lmo:lmo2538, lmo:lmo2559, hhm:BN341_18130, lmo:lmo1929, ntr:B0W44_04475, lmt:LMRG_00685, lmn:LM5578_1838, gct:GC56T3_0826, riv:Riv7116_2299, lok:Loa_02425, lmos:LMOSLCC7179_1805, tgr:Tgr7_0591, lmn:LM5578_2739, lmh:LMHCC_0265, lmo:lmo1313, lmo:lmo1939, lmo:lmo1953, lmo:lmo1993, lmo:lmo1856, lmj:LMOG_01482, pdh:B9T62_01610, prq:CYG50_02685, pbut:DTO10_09525, bih:BIP78_1623, lmn:LM5578_2033, lmt:LMRG_02240, sfa:Sfla_2548, lmo:lmo1833, tha:TAM4_1200, tsu:Tresu_2513, lmo:lmo1483, smag:AN936_04810, lmo:lmo1838, lmo:lmo1463, sagp:V193_04415, lmo:lmo1837, lmt:LMRG_01503